ModelinRefCondition_pap (SystemsBioinformatics/cbmpy): Transport, Outer Membrane Porin
Organism: an organism or community that the file does not name
44 reactions.
The model file names no subsystems; reactions are grouped by the subsystem or pathway that their identifiers have in BiGG, VMH, KEGG or MetaCyc, so a group may be only a fragment of its pathway.

- Calcium [extracellular space] ⇌ Calcium [periplasm]. calcium (Ca+2) transport via diffusion (extracellular to periplasm) (EC 3.6.3.8), no gene assigned.
- L-Glutamate [extracellular space] ⇌ L-Glutamate [periplasm]. L-glutamate transport via diffusion (extracellular to periplasm), no gene assigned.
- Glycine [extracellular space] ⇌ Glycine [periplasm]. Glycine transport via diffusion (extracellular to periplasm), no gene assigned.
- L-Glutamine [extracellular space] ⇌ L-Glutamine [periplasm]. L-glutamine transport via diffusion (extracellular to periplasm), no gene assigned.
- Fe2+ [extracellular space] ⇌ Fe2+ [periplasm]. iron (II) transport via diffusion (extracellular to periplasm), no gene assigned.
- Molybdate [extracellular space] ⇌ Molybdate [periplasm]. molybdate transport via diffusion (extracellular to periplasm), no gene assigned.
- H2O [extracellular space] ⇌ H2O [periplasm]. H2O transport via diffusion (extracellular to periplasm), no gene assigned.
- H+ [extracellular space] ⇌ H+ [periplasm]. proton transport via diffusion (extracellular to periplasm), no gene assigned.
- L-Malate [extracellular space] ⇌ L-Malate [periplasm]. Malate transport via diffusion (extracellular to periplasm), no gene assigned.
- Pyruvate [extracellular space] ⇌ Pyruvate [periplasm]. pyruvate transport via diffusion (extracellular to periplasm), no gene assigned.
- 2-Oxoglutarate [extracellular space] ⇌ 2-Oxoglutarate [periplasm]. alpha-ketoglutarate transport via diffusion (extracellular to periplasm), no gene assigned.
- H2 [extracellular space] ⇌ H2 [periplasm]. hydrogen transport, no gene assigned.
- Sucrose [extracellular space] ⇌ Sucrose [periplasm]. sucrose transport transport via diffusion (extracellular to periplasm), no gene assigned.
- D-Glucose [extracellular space] ⇌ D-Glucose [periplasm]. glucose transport via diffusion (extracellular to periplasm), no gene assigned.
- L-Leucine [extracellular space] ⇌ L-Leucine [periplasm]. L-leucine transport via diffusion (extracellular to periplasm), no gene assigned.
- Cu2+ [extracellular space] ⇌ Cu2+ [periplasm]. copper (Cu+2) transport via diffusion (extracellular to periplasm), no gene assigned.
- L-Alanine [extracellular space] ⇌ L-Alanine [periplasm]. L-alanine transport via diffusion (extracellular to periplasm), no gene assigned.
- Ammonium [extracellular space] ⇌ Ammonium [periplasm]. ammonia transport via diffusion (extracellular to periplasm), no gene assigned.
- L-Arginine [extracellular space] ⇌ L-Arginine [periplasm]. L-arginine transport via diffusion (extracellular to periplasm), no gene assigned.
- Sulfate [extracellular space] ⇌ Sulfate [periplasm]. sulfate transport via diffusion (extracellular to periplasm), no gene assigned.
- Spermidine [extracellular space] ⇌ Spermidine [periplasm]. spermidine transport via diffusion (extracellular to periplasm), no gene assigned.
- L-Proline [extracellular space] ⇌ L-Proline [periplasm]. L-proline transport via diffusion (extracellular to periplasm), no gene assigned.
- Putrescine [extracellular space] ⇌ Putrescine [periplasm]. putrescine transport via diffusion (extracellular to periplasm), no gene assigned.
- Ethanol [extracellular space] ⇌ Ethanol [periplasm]. Ethanol transport via diffusion (extracellular to periplasm), no gene assigned.
- L-Histidine [extracellular space] ⇌ L-Histidine [periplasm]. L-histidine transport via diffusion (extracellular to periplasm), no gene assigned.
- O2 [extracellular space] ⇌ O2 [periplasm]. oxygen transport via diffusion (extracellular to periplasm), no gene assigned.
- Fe3+ [extracellular space] ⇌ Fe3+ [periplasm]. iron (III) transport via diffusion (extracellular to periplasm), no gene assigned.
- Acetate [extracellular space] ⇌ Acetate [periplasm]. acetate transport via diffusion (extracellular to periplasm), no gene assigned.
- Mn2+ [extracellular space] ⇌ Mn2+ [periplasm]. Manganese (Mn+2) transport via diffusion (extracellular to periplasm), no gene assigned.
- Sodium [extracellular space] ⇌ Sodium [periplasm]. sodium transport via diffusion (extracellular to periplasm), no gene assigned.
- L-Lysine [extracellular space] ⇌ L-Lysine [periplasm]. L-lysine transport via diffusion (extracellular to periplasm), no gene assigned.
- Urea [extracellular space] ⇌ Urea [periplasm]. Urea transport via diffusion (extracellular to periplasm), no gene assigned.
- Nitrate [extracellular space] ⇌ Nitrate [periplasm]. nitrate transport via diffusion (extracellular to periplasm), no gene assigned.
- Fumarate [extracellular space] ⇌ Fumarate [periplasm]. fumarate transport via diffusion (extracellular to periplasm), no gene assigned.
- D-Fructose [extracellular space] ⇌ D-Fructose [periplasm]. D-fructose transport via diffusion (extracellular to periplasm), no gene assigned.
- Co2+ [extracellular space] ⇌ Co2+ [periplasm]. cobalt (Co+2) transport via diffusion (extracellular to periplasm), no gene assigned.
- Succinate [extracellular space] ⇌ Succinate [periplasm]. succinate transport via diffusion (extracellular to periplasm), no gene assigned.
- Cyanate [extracellular space] ⇌ Cyanate [periplasm]. Cyanate transport via diffusion (extracellular to periplasm), no gene assigned.
- Phosphate [extracellular space] ⇌ Phosphate [periplasm]. phosphate transport via diffusion (extracellular to periplasm), no gene assigned.
- Citrate [extracellular space] ⇌ Citrate [periplasm]. citrate transport via diffusion (extracellular to periplasm), no gene assigned.
- L-Serine [extracellular space] ⇌ L-Serine [periplasm]. L-serine transport via diffusion (extracellular to periplasm), no gene assigned.
- CO2 [extracellular space] ⇌ CO2 [periplasm]. CO2 transport via diffusion (extracellular to periplasm), no gene assigned.
- Zinc [extracellular space] ⇌ Zinc [periplasm]. zinc (Zn+2) transport via diffusion (extracellular to periplasm), no gene assigned.
- magnesium [extracellular space] ⇌ magnesium [periplasm]. magnesium (Mg+2) transport via diffusion (extracellular to periplasm), no gene assigned.